One subsystem of AGORA2 Escherichia coli P0302308 2, a genome-scale metabolic model of Escherichia coli P0302308 2, version 2.01: 21 reactions and 13 genes.

1. adenosylcobinamide-phosphate synthase, EC 6.3.1.10
   adenosyl-cobyric acid + 1-Aminopropan-2-ol + ATP -> Adenosyl cobinamide + ADP + H+ + phosphate  (cytosol)
   Genes: 1116154.3.1354.peg

2. Adenosyl cobinamide kinase, EC 2.7.1.156
   Adenosyl cobinamide + ATP -> Adenosyl cobinamide phosphate + ADP + H+  (cytosol)
   Genes: ECP03023082_RS11160

3. Adenosyl cobinamide phosphate guanyltransferase, EC 2.7.1.156
   Adenosyl cobinamide phosphate + GTP + H+ -> Adenosine-GDP-cobinamide + Diphosphate  (cytosol)
   Genes: 1116154.3.2226_35.peg

4. Adenosylcobalamin 5-phosphate synthase, EC 3.1.3.73
   Adenosine-GDP-cobinamide + N1-(alpha-D-ribosyl)-5,6-dimethylbenzimidazole -> Adenosylcobalamin + GMP + H+  (cytosol)
   Genes: 1116154.3.2225_37.peg

5. cob(I)alamin adenosyltransferase, EC 2.5.1.17
   ATP + Cob(I)alamin + H+ <-> Adenosylcobalamin + triphosphate(5-)  (cytosol)

6. Cobinamide adenyltransferase, EC 2.5.1.17
   ATP + Cobinamide + H+ <-> Adenosyl cobinamide + triphosphate(5-)  (cytosol)
   Genes: ECP03023082_RS07575

7. Adenosyl cobinamide kinase (GTP), EC 2.7.1.156
   Adenosyl cobinamide + GTP -> Adenosyl cobinamide phosphate + GDP + H+  (cytosol)
   Genes: ECP03023082_RS11160

8. adenosylcobinamide-phosphate synthase, EC 6.3.1.10
   adenosyl-cobyric acid + D-1-Aminopropan-2-ol O-phosphate + ATP -> Adenosyl cobinamide phosphate + ADP + H+ + phosphate  (cytosol)
   Genes: 1116154.3.1354.peg

9. NADH cobIIalamin oxidoreductase, EC 1.16.1.4
   2 Cob(I)alamin + H+ + NAD+ <-> 2 Cob(II)alamin + NADH  (cytosol)
   Genes: ECP03023082_RS11255

10. precorrin-4 C11-methyltransferase, EC 2.1.1.133
   S-Adenosyl-L-methionine + cobalt-precorrin 4 -> S-Adenosyl-L-homocysteine + cobalt-precorrin 5 + H+  (cytosol)

11. S adenosyl L methionine precorrin 1 C methyltransferase
   S-Adenosyl-L-methionine + Precorrin 1 <-> S-Adenosyl-L-homocysteine + dihydrosirohydrochlorin  (cytosol)
   Genes: ECP03023082_RS18670

12. S adenosyl L methionine uroporphyrinogen III C methyltransferase
   S-Adenosyl-L-methionine + Uroporphyrinogen III <-> S-Adenosyl-L-homocysteine + H+ + Precorrin 1  (cytosol)
   Genes: ECP03023082_RS18670

13. sirohydrochlorin dehydrogenase (NAD), EC 1.3.1.76, 2.1.1.107
   dihydrosirohydrochlorin + NAD+ -> H+ + NADH + sirohydrochlorin  (cytosol)
   Genes: 1116154.3.3743_1_2.peg or 1116154.3.3743_1_2.peg

14. sirohydrochlorin ferrochelatase, EC 2.1.1.107, 1.3.1.76, 4.99.1.4
   Fe2+ + sirohydrochlorin -> 3 H+ + Siroheme  (cytosol)
   Genes: ECP03023082_RS18670

15. precorrin-5 C1-methyltransferase, EC 2.1.1.-
   S-Adenosyl-L-methionine + cobalt-precorrin 5 + H2O -> Acetaldehyde + S-Adenosyl-L-homocysteine + cobalt-precorrin 6 + H+  (cytosol)

16. Oxygen Independent coproporphyrinogen-III oxidase, EC 1.3.99.22
   2 S-Adenosyl-L-methionine + Coproporphyrinogen III -> 2 CO2 + 2 5-Deoxyadenosine + 2 L-methionine + Protoporphyrinogen IX  (cytosol)
   Genes: ECP03023082_RS21465

17. protoporphyrinogen oxidase (anaerobic), EC 1.3.3.4
   3 Fumarate + Protoporphyrinogen IX -> Protoporphyrin + 3 Succinate  (cytosol)
   Genes: ECP03023082_RS21400

18. cob(II)yrinic acid a,c-diamide reductase, EC 1.16.8.1
   2 Cob(II)yrinate a,c diamide + NADH -> 2 Cob(I)yrinate a,c diamide + H+ + NAD+  (cytosol)

19. cob(I)yrinic acid a,c-diamide adenosyltransferase, EC 2.5.1.17
   ATP + Cob(I)yrinate a,c diamide + H+ -> Adenosyl cobyrinate diamide + triphosphate(5-)  (cytosol)
   Genes: 1116154.3.1504_29.peg or 1116154.3.2242_31.peg

20. L threonine kinase, EC 2.7.1.177
   ATP + L-threonine -> ADP + H+ + L-Threonine O-3-phosphate  (cytosol)

21. alpha-ribazole 5-phosphate phosphatase, EC 3.1.3.-
   N1-(5-Phospho-alpha-D-ribosyl)-5,6-dimethylbenzimidazole + H2O -> phosphate + N1-(alpha-D-ribosyl)-5,6-dimethylbenzimidazole  (cytosol)
   Genes: ECP03023082_RS03635

Subsystem: Vitamin B12 metabolism